One subsystem of matlab (LabFisUFV/lista-GEM), a genome-scale metabolic model of an organism or community that the file does not name: 33 reactions and 32 genes.
The model file names no subsystems; reactions are grouped by the subsystem or pathway that their identifiers have in BiGG, VMH, KEGG or MetaCyc, so a group may be only a fragment of its pathway.

1. alanyl-tRNA synthetase, EC 6.1.1.7
   ATP + L-alanine + tRNA(Ala) → Ala-tRNA(Ala) + AMP + diphosphate  (cytoplasm)
   Genes: ODQ75523.1
   Note: Included by getModelFromHomology

2. amidase, EC 6.3.5.7
   4-guanidinobutanamide + H2O → 4-guanidinobutanoic acid + ammonium  (cytoplasm)
   Genes: ODQ68928.1
   Note: Included by getModelFromHomology

3. arginyl-tRNA synthetase, EC 6.1.1.19
   ATP + L-arginine + tRNA(Arg) → AMP + Arg-tRNA(Arg) + diphosphate  (cytoplasm)
   Genes: ODQ74224.1
   Note: Included by getModelFromHomology

4. arginyl-tRNA synthetase, EC 6.1.1.19
   ATP + L-arginine + tRNA(Arg) → AMP + Arg-tRNA(Arg) + diphosphate  (mitochondrion)
   Genes: ODQ74224.1
   Note: Included by getModelFromHomology

5. Asparaginyl-tRNA synthetase, EC 6.1.1.22
   ATP + L-asparagine + tRNA(Asn) → AMP + Asn-tRNA(Asn) + diphosphate  (cytoplasm)
   Genes: ODQ72525.1
   Note: Included by getModelFromHomology

6. asparaginyl-tRNA synthetase, miotchondrial, EC 6.1.1.22
   ATP + L-asparagine + tRNA(Asn) → AMP + Asn-tRNA(Asn) + diphosphate  (mitochondrion)
   Genes: ODQ74940.1
   Note: Included by getModelFromHomology

7. Aspartyl-tRNA synthetase, EC 6.1.1.12
   ATP + L-aspartate + tRNA(Asp) → AMP + Asp-tRNA(Asp) + diphosphate  (cytoplasm)
   Genes: ODQ76580.1
   Note: Included by getModelFromHomology

8. cysteinyl-tRNA synthetase, EC 6.1.1.16
   ATP + L-cysteine + tRNA(Cys) → AMP + Cys-tRNA(Cys) + diphosphate  (cytoplasm)
   Genes: ODQ73602.1
   Note: Included by getModelFromHomology

9. glutaminyl-tRNA synthetase, EC 6.1.1.18
   ATP + L-glutamine + tRNA(Gln) → AMP + diphosphate + Gln-tRNA(Gln)  (cytoplasm)
   Genes: ODQ74106.1 or ODQ74286.1
   Note: Included by getModelFromHomology

10. glutamyl-tRNA synthetase, EC 6.1.1.17
   ATP + L-glutamate + tRNA(Glu) → AMP + diphosphate + Glu-tRNA(Glu)  (cytoplasm)
   Genes: ODQ74286.1
   Note: Included by getModelFromHomology

11. glutamyl-tRNA synthetase, EC 6.1.1.17
   ATP + L-glutamate + tRNA(Glu) → AMP + diphosphate + Glu-tRNA(Glu)  (mitochondrion)
   Genes: ODQ70341.1
   Note: Included by getModelFromHomology

12. glycyl-tRNA synthetase, EC 6.1.1.14
   ATP + L-glycine + tRNA(Gly) → AMP + diphosphate + Gly-tRNA(Gly)  (cytoplasm)
   Genes: ODQ75100.1
   Note: Included by getModelFromHomology

13. histidyl-tRNA synthetase, EC 6.1.1.21
   ATP + L-histidine + tRNA(His) → AMP + diphosphate + His-tRNA(His)  (cytoplasm)
   Genes: ODQ72769.1
   Note: Included by getModelFromHomology

14. histidyl-tRNA synthetase, EC 6.1.1.21
   ATP + L-histidine + tRNA(His) → AMP + diphosphate + His-tRNA(His)  (mitochondrion)
   Genes: ODQ72769.1
   Note: Included by getModelFromHomology

15. isoleucyl-tRNA synthetase, EC 6.1.1.5
   ATP + L-isoleucine + tRNA(Ile) → AMP + diphosphate + Ile-tRNA(Ile)  (cytoplasm)
   Genes: ODQ72720.1
   Note: Included by getModelFromHomology

16. isoleucyl-tRNA synthetase, EC 6.1.1.5
   ATP + L-isoleucine + tRNA(Ile) → AMP + diphosphate + Ile-tRNA(Ile)  (mitochondrion)
   Genes: ODQ73260.1
   Note: Included by getModelFromHomology

17. leucyl-tRNA synthetase, EC 6.1.1.4
   ATP + L-leucine + tRNA(Leu) → AMP + diphosphate + Leu-tRNA(Leu)  (cytoplasm)
   Genes: ODQ76128.1
   Note: Included by getModelFromHomology

18. lysyl-tRNA synthetase, EC 6.1.1.6
   ATP + L-lysine + tRNA(Lys) → AMP + diphosphate + Lys-tRNA(Lys)  (cytoplasm)
   Genes: ODQ71341.1 or ODQ72175.1
   Note: Included by getModelFromHomology

19. lysyl-tRNA synthetase, EC 6.1.1.6
   ATP + L-lysine + tRNA(Lys) → AMP + diphosphate + Lys-tRNA(Lys)  (mitochondrion)
   Genes: ODQ71341.1 or ODQ72175.1
   Note: Included by getModelFromHomology

20. methionyl-tRNA synthetase, EC 6.1.1.10
   ATP + L-methionine + tRNA(Met) → AMP + diphosphate + Met-tRNA(Met)  (cytoplasm)
   Genes: ODQ70182.1
   Note: Included by getModelFromHomology

21. methionyl-tRNA synthetase, EC 6.1.1.10
   ATP + L-methionine + tRNA(Met) → AMP + diphosphate + Met-tRNA(Met)  (mitochondrion)
   Genes: ODQ71220.1
   Note: Included by getModelFromHomology

22. phenylalanyl-tRNA synthetase, EC 6.1.1.20
   ATP + L-phenylalanine + tRNA(Phe) → AMP + diphosphate + Phe-tRNA(Phe)  (cytoplasm)
   Genes: ODQ71711.1 and ODQ73282.1
   Note: Included by getModelFromHomology

23. phenylalanyl-tRNA synthetase, EC 6.1.1.20
   ATP + L-phenylalanine + tRNA(Phe) → AMP + diphosphate + Phe-tRNA(Phe)  (mitochondrion)
   Genes: ODQ72187.1
   Note: Included by getModelFromHomology

24. prolyl-tRNA synthetase, EC 6.1.1.15
   ATP + L-proline + tRNA(Pro) → AMP + diphosphate + H+ + Pro-tRNA(Pro)  (cytoplasm)
   Genes: ODQ73071.1
   Note: Included by getModelFromHomology

25. seryl-tRNA synthetase, EC 6.1.1.11
   ATP + L-serine + tRNA(Ser) → AMP + diphosphate + Ser-tRNA(Ser)  (cytoplasm)
   Genes: ODQ76388.1 or ODQ71682.1
   Note: Included by getModelFromHomology

26. threonyl-tRNA synthetase, EC 6.1.1.3
   ATP + L-threonine + tRNA(Thr) → AMP + diphosphate + Thr-tRNA(Thr)  (cytoplasm)
   Genes: ODQ69602.1 or ODQ70116.1
   Note: Included by getModelFromHomology

27. threonyl-tRNA synthetase, EC 6.1.1.3
   ATP + L-threonine + tRNA(Thr) → AMP + diphosphate + Thr-tRNA(Thr)  (mitochondrion)
   Genes: ODQ69602.1 or ODQ70116.1
   Note: Included by getModelFromHomology

28. tryptophanyl-tRNA synthetase, EC 6.1.1.2
   ATP + L-tryptophan + tRNA(Trp) → AMP + diphosphate + Trp-tRNA(Trp)  (cytoplasm)
   Genes: ODQ68920.1
   Note: Included by getModelFromHomology

29. tryptophanyl-tRNA synthetase, EC 6.1.1.2
   ATP + L-tryptophan + tRNA(Trp) → AMP + diphosphate + Trp-tRNA(Trp)  (mitochondrion)
   Genes: ODQ71684.1
   Note: Included by getModelFromHomology

30. tyrosyl-tRNA synthetase, EC 6.1.1.1
   ATP + L-tyrosine + tRNA(Tyr) → AMP + diphosphate + Tyr-tRNA(Tyr)  (cytoplasm)
   Genes: ODQ73153.1
   Note: Included by getModelFromHomology

31. tyrosyl-tRNA synthetase, EC 6.1.1.1
   ATP + L-tyrosine + tRNA(Tyr) → AMP + diphosphate + Tyr-tRNA(Tyr)  (mitochondrion)
   Genes: ODQ72666.1
   Note: Included by getModelFromHomology

32. valyl-tRNA synthetase, EC 6.1.1.9
   ATP + L-valine + tRNA(Val) → AMP + diphosphate + Val-tRNA(Val)  (cytoplasm)
   Genes: ODQ72241.1
   Note: Included by getModelFromHomology

33. valyl-tRNA synthetase, EC 6.1.1.9
   ATP + L-valine + tRNA(Val) → AMP + diphosphate + Val-tRNA(Val)  (mitochondrion)
   Genes: ODQ72241.1
   Note: Included by getModelFromHomology

Genes: ODQ75523.1, ODQ68928.1, ODQ74224.1, ODQ72525.1, ODQ74940.1, ODQ76580.1, ODQ73602.1, ODQ74106.1, ODQ74286.1, ODQ70341.1, ODQ75100.1, ODQ72769.1, ODQ72720.1, ODQ73260.1, ODQ76128.1, ODQ71341.1, ODQ72175.1, ODQ70182.1, ODQ71220.1, ODQ71711.1, ODQ73282.1, ODQ72187.1, ODQ73071.1, ODQ76388.1, ODQ71682.1, ODQ69602.1, ODQ70116.1, ODQ68920.1, ODQ71684.1, ODQ73153.1, ODQ72666.1, ODQ72241.1

Subsystem: Aminoacyl-tRNA biosynthesis